One subsystem of iFLAV (SBGlab/iFLAV), a genome-scale metabolic model of Pseudomonas putida KT2440: 2 reactions.
The model file names no subsystems; reactions are grouped by the subsystem or pathway that their identifiers have in BiGG, VMH, KEGG or MetaCyc, so a group may be only a fragment of its pathway.

Boundary reactions, cytosol, leaves the system: 5 deoxyribose; S Adenosyl 4 methylthio 2 oxobutanoate.

Subsystem: Exchange/demand reaction